Pantothenate and CoA biosynthesis - Leclercia sp. W6
KEGG pathway ley00770
Organism: Leclercia sp. W6 (Prokaryotes > Bacteria > Enterobacteria > Leclercia)
The steps and any description are KEGG's general ones. This genome's genes are matched to them by orthology.
Class: Metabolism > Metabolism of cofactors and vitamins

Pantothenate biosynthesis, valine/L-aspartate => pantothenate (module M00119, complete in this genome)
1) L-Valine <=> 3-Methyl-2-oxobutanoic acid. L-Valine + 2-Oxoglutarate <=> 3-Methyl-2-oxobutanoic acid + L-Glutamate (R01214, EC 2.6.1.42). Catalysed by branched-chain amino acid aminotransferase: ilvE (DVA43_18730).
2) 3-Methyl-2-oxobutanoic acid => 2-Dehydropantoate. 5,10-Methylenetetrahydrofolate + 3-Methyl-2-oxobutanoic acid + H2O <=> Tetrahydrofolate + 2-Dehydropantoate (R01226, EC 2.1.2.11). Catalysed by 3-methyl-2-oxobutanoate hydroxymethyltransferase: panB (DVA43_13785).
3) 2-Dehydropantoate <=> (R)-Pantoate. (R)-Pantoate + NADP+ <=> 2-Dehydropantoate + NADPH + H+ (R02472, EC 1.1.1.169). Catalysed by 2-dehydropantoate 2-reductase: DVA43_12760.
4) New starting compound: L-Aspartate => beta-Alanine. L-Aspartate <=> beta-Alanine + CO2 (R00489, EC 4.1.1.11). Catalysed by aspartate 1-decarboxylase: panD (DVA43_13795).
5) (R)-Pantoate + beta-Alanine => Pantothenate. ATP + (R)-Pantoate + beta-Alanine <=> AMP + Diphosphate + Pantothenate (R02473, EC 6.3.2.1). Catalysed by pantoate--beta-alanine ligase: DVA43_13790.

Coenzyme A biosynthesis, pantothenate => CoA (module M00120, complete in this genome)
1) Pantothenate => D-4'-Phosphopantothenate. ATP + Pantothenate <=> ADP + D-4'-Phosphopantothenate (R03018, EC 2.7.1.33). Catalysed by type I pantothenate kinase: DVA43_16645.
2) D-4'-Phosphopantothenate => (R)-4'-Phosphopantothenoyl-L-cysteine. CTP + D-4'-Phosphopantothenate + L-Cysteine <=> CMP + Diphosphate + (R)-4'-Phosphopantothenoyl-L-cysteine (R04231, EC 6.3.2.5). Catalysed by phosphopantothenoylcysteine decarboxylase / phosphopantothenate---cysteine ligase: coaBC (DVA43_17095).
3) (R)-4'-Phosphopantothenoyl-L-cysteine => Pantetheine 4'-phosphate. (R)-4'-Phosphopantothenoyl-L-cysteine <=> Pantetheine 4'-phosphate + CO2 (R03269, EC 4.1.1.36). Catalysed by phosphopantothenoylcysteine decarboxylase / phosphopantothenate---cysteine ligase: coaBC.
4) Pantetheine 4'-phosphate <=> Dephospho-CoA. ATP + Pantetheine 4'-phosphate <=> Diphosphate + Dephospho-CoA (R03035, EC 2.7.7.3). Catalysed by pantetheine-phosphate adenylyltransferase: DVA43_17070.
5) Dephospho-CoA => CoA. ATP + Dephospho-CoA <=> ADP + CoA (R00130, EC 2.7.1.24). Catalysed by dephospho-CoA kinase: DVA43_13985.

Further reactions
- 3-Aminopropanal => beta-Alanine. 3-Aminopropanal + NAD+ + H2O <=> beta-Alanine + NADH + H+ (R00904, EC 1.2.1.3). Catalysed by aldehyde dehydrogenase (NAD+): DVA43_15005.
- Pantetheine 4'-phosphate <=> Dephospho-CoA. Dephospho-CoA + H2O <=> Pantetheine 4'-phosphate + AMP (R03036, EC 3.6.1.9). Catalysed by nucleoside triphosphate diphosphatase: DVA43_23200.
- CoA + Apo-[acyl-carrier protein] => Acyl-carrier protein + Adenosine 3',5'-bisphosphate. CoA + Apo-[acyl-carrier protein] <=> Adenosine 3',5'-bisphosphate + Acyl-carrier protein (R01625, EC 2.7.8.7, 2.7.8.-). Catalysed by holo-[acyl-carrier protein] synthase: DVA43_00340; enterobactin synthetase component D / holo-[acyl-carrier protein] synthase: DVA43_12090; 4'-phosphopantetheinyl transferase: DVA43_19365.
- Acyl-carrier protein => Pantetheine 4'-phosphate + Apo-[acyl-carrier protein]. Acyl-carrier protein + H2O <=> Pantetheine 4'-phosphate + Apo-[acyl-carrier protein] (R01623, EC 3.1.4.14). Catalysed by acyl carrier protein phosphodiesterase: DVA43_12865.
- Pyruvate => (S)-2-Acetolactate. (S)-2-Acetolactate + CO2 <=> 2 Pyruvate (R00226, EC 2.2.1.6). Catalysed by acetolactate synthase I/II/III large subunit: DVA43_14105, DVA43_17735, DVA43_18720, DVA43_22595; acetolactate synthase I/III small subunit: DVA43_14100, DVA43_17730; acetolactate synthase II small subunit: DVA43_18725.
- (S)-2-Acetolactate => (R)-2,3-Dihydroxy-3-methylbutanoate. (R)-2,3-Dihydroxy-3-methylbutanoate + NADP+ <=> (S)-2-Acetolactate + NADPH + H+ (R04439, EC 1.1.1.86). Catalysed by ketol-acid reductoisomerase: DVA43_18750.
- (R)-2,3-Dihydroxy-3-methylbutanoate => 3-Methyl-2-oxobutanoic acid. (R)-2,3-Dihydroxy-3-methylbutanoate <=> 3-Methyl-2-oxobutanoic acid + H2O (R04441, EC 4.2.1.9). Catalysed by dihydroxy-acid dehydratase: DVA43_18735.
- 3-Ureidopropionate => beta-Alanine. 3-Ureidopropionate + H2O <=> beta-Alanine + CO2 + Ammonia (R00905, EC 3.5.1.6). Catalysed by beta-ureidopropionase / N-carbamoyl-L-amino-acid hydrolase: DVA43_06190, DVA43_09965.
- Pantetheine => Pantetheine 4'-phosphate. ATP + Pantetheine <=> ADP + Pantetheine 4'-phosphate (R02971, EC 2.7.1.33). Catalysed by type I pantothenate kinase: DVA43_16645.
- N-((R)-Pantothenoyl)-L-cysteine => (R)-4'-Phosphopantothenoyl-L-cysteine. ATP + N-((R)-Pantothenoyl)-L-cysteine <=> ADP + (R)-4'-Phosphopantothenoyl-L-cysteine (R04391, EC 2.7.1.33). Catalysed by type I pantothenate kinase: DVA43_16645.

Modules complete in this genome
- Valine/isoleucine biosynthesis, pyruvate => valine / 2-oxobutanoate => isoleucine (M00019)
- Pantothenate biosynthesis, valine/L-aspartate => pantothenate (M00119)
- Coenzyme A biosynthesis, pantothenate => CoA (M00120)
